A KEGG organism pathway
Organism: Mycobacterium gallinarum (Prokaryotes > Bacteria > Actinomycetota > Mycobacterium)
The steps and any description are KEGG's general ones. This genome's genes are matched to them by orthology.

Reaction sequence 1:
(1) beta-D-Glucose 6-phosphate => D-Glucono-1,5-lactone 6-phosphate. beta-D-Glucose 6-phosphate + NADP+ <=> D-Glucono-1,5-lactone 6-phosphate + NADPH + H+ (R02736, EC 1.1.1.363, 1.1.1.49). Catalysed by glucose-6-phosphate 1-dehydrogenase: zwf_1 (MGALJ_12160), zwf1 (MGALJ_32960), zwf_2 (MGALJ_55100). Alternatively: beta-D-Glucose 6-phosphate + NAD+ <=> D-Glucono-1,5-lactone 6-phosphate + NADH + H+ (R10907, EC 1.1.1.363). Catalysed by glucose-6-phosphate 1-dehydrogenase: zwf_1, zwf1, zwf_2.
(2) D-Glucono-1,5-lactone 6-phosphate => 6-Phospho-D-gluconate. D-Glucono-1,5-lactone 6-phosphate + H2O <=> 6-Phospho-D-gluconate (R02035, EC 3.1.1.31). Catalysed by 6-phosphogluconolactonase: pgl (MGALJ_12140).
(3) 6-Phospho-D-gluconate => D-Ribulose 5-phosphate. 6-Phospho-D-gluconate + NADP+ <=> D-Ribulose 5-phosphate + CO2 + NADPH + H+ (R01528, EC 1.1.1.44). Catalysed by 6-phosphogluconate dehydrogenase: gnd (MGALJ_17180), MGALJ_32970, MGALJ_43480. Alternatively: 6-Phospho-D-gluconate + NAD+ <=> D-Ribulose 5-phosphate + CO2 + NADH + H+ (R10221, EC 1.1.1.343). Catalysed by 6-phosphogluconate dehydrogenase: gnd, MGALJ_32970, MGALJ_43480.
(4) D-Ribulose 5-phosphate <=> D-Xylulose 5-phosphate (R01529, EC 5.1.3.1). Catalysed by ribulose-phosphate 3-epimerase: rpe (MGALJ_11800).
(5) From the product of step 3: D-Ribulose 5-phosphate <=> D-Ribose 5-phosphate. D-Ribose 5-phosphate <=> D-Ribulose 5-phosphate (R01056, EC 5.3.1.6). Catalysed by ribose 5-phosphate isomerase B: MGALJ_24310.
(6) D-Ribose 5-phosphate + D-Xylulose 5-phosphate <=> Sedoheptulose 7-phosphate + D-Glyceraldehyde 3-phosphate. Sedoheptulose 7-phosphate + D-Glyceraldehyde 3-phosphate <=> D-Ribose 5-phosphate + D-Xylulose 5-phosphate (R01641, EC 2.2.1.1). Catalysed by transketolase: tkt (MGALJ_12180).
(7) Sedoheptulose 7-phosphate + D-Glyceraldehyde 3-phosphate <=> D-Erythrose 4-phosphate + D-Fructose 6-phosphate (R08575, EC 2.2.1.2). Catalysed by transaldolase: tal (MGALJ_12170), talA (MGALJ_42670).
(8) D-Erythrose 4-phosphate + D-Xylulose 5-phosphate <=> D-Fructose 6-phosphate + D-Glyceraldehyde 3-phosphate. D-Fructose 6-phosphate + D-Glyceraldehyde 3-phosphate <=> D-Erythrose 4-phosphate + D-Xylulose 5-phosphate (R01067, EC 2.2.1.1). Catalysed by transketolase: tkt.
(9) D-Fructose 6-phosphate <=> alpha-D-Glucose 6-phosphate. alpha-D-Glucose 6-phosphate <=> D-Fructose 6-phosphate (R13199, EC 5.3.1.9). Catalysed by glucose-6-phosphate isomerase: pgi (MGALJ_34140).
(10) alpha-D-Glucose 6-phosphate <=> beta-D-Glucose 6-phosphate (R02739, EC 5.3.1.9). Catalysed by glucose-6-phosphate isomerase: pgi.

Reaction sequence 2:
(1) alpha-D-Glucose => alpha-D-Glucose 6-phosphate. ATP + alpha-D-Glucose <=> ADP + alpha-D-Glucose 6-phosphate (R01786, EC 2.7.1.2). Catalysed by glucokinase: MGALJ_54280. Alternatively: Polyphosphate + alpha-D-Glucose <=> Polyphosphate + alpha-D-Glucose 6-phosphate (R02189, EC 2.7.1.63). Catalysed by polyphosphate glucokinase: MGALJ_09180.
(2) alpha-D-Glucose 6-phosphate <=> D-Fructose 6-phosphate. Reaction R13199 (pgi), as in step 9 of reaction sequence 1.
(3) D-Fructose 6-phosphate => D-Fructose 1,6-bisphosphate. ATP + D-Fructose 6-phosphate <=> ADP + D-Fructose 1,6-bisphosphate (R00756, EC 2.7.1.11). Catalysed by 6-phosphofructokinase 2: pfkB (MGALJ_01530); ATP-dependent phosphofructokinase / diphosphate-dependent phosphofructokinase: pfkA (MGALJ_05570).
(4) D-Fructose 1,6-bisphosphate <=> Glycerone phosphate + D-Glyceraldehyde 3-phosphate (R01068, EC 4.1.2.13). Catalysed by fructose-bisphosphate aldolase, class I: MGALJ_19300; fructose-bisphosphate aldolase, class II: fbaA (MGALJ_49160).
(5) Glycerone phosphate <=> D-Glyceraldehyde 3-phosphate. D-Glyceraldehyde 3-phosphate <=> Glycerone phosphate (R01015, EC 5.3.1.1). Catalysed by triosephosphate isomerase (TIM): tpiA (MGALJ_12030).
(6) D-Glyceraldehyde 3-phosphate <=> 3-Phospho-D-glyceroyl phosphate. D-Glyceraldehyde 3-phosphate + Orthophosphate + NAD+ <=> 3-Phospho-D-glyceroyl phosphate + NADH + H+ (R01061, EC 1.2.1.12). Catalysed by glyceraldehyde 3-phosphate dehydrogenase (phosphorylating): gapA (MGALJ_12010).
(7) 3-Phospho-D-glyceroyl phosphate <=> 3-Phospho-D-glycerate. ATP + 3-Phospho-D-glycerate <=> ADP + 3-Phospho-D-glyceroyl phosphate (R01512, EC 2.7.2.3). Catalysed by phosphoglycerate kinase: pgk (MGALJ_12020).
(8) 3-Phospho-D-glycerate <=> 2-Phospho-D-glycerate. 2-Phospho-D-glycerate <=> 3-Phospho-D-glycerate (R01518, EC 5.4.2.11). Catalysed by 2,3-bisphosphoglycerate-dependent phosphoglycerate mutase: gpmA (MGALJ_50750).
(9) 2-Phospho-D-glycerate <=> Phosphoenolpyruvate. 2-Phospho-D-glycerate <=> Phosphoenolpyruvate + H2O (R00658, EC 4.2.1.11). Catalysed by enolase 1/2/3: eno (MGALJ_33040).
(10) Phosphoenolpyruvate => Pyruvate. ATP + Pyruvate <=> ADP + Phosphoenolpyruvate (R00200, EC 2.7.1.40). Catalysed by pyruvate kinase: pyk (MGALJ_19990).

Reaction sequence 3:
(1) Acetyl-CoA + Oxaloacetate <=> Citrate. Citrate + CoA <=> Acetyl-CoA + H2O + Oxaloacetate (R00351, EC 2.3.3.1). Catalysed by citrate synthase: gltA (MGALJ_35450), citA (MGALJ_35480).
(2) Citrate => Isocitrate. Citrate <=> cis-Aconitate + H2O (R01325, EC 4.2.1.3). Catalysed by aconitate hydratase: acnA (MGALJ_12480). Then: Isocitrate <=> cis-Aconitate + H2O (R01900, EC 4.2.1.3). Catalysed by aconitate hydratase: acnA. Alternatively: Citrate <=> Isocitrate (R01324, EC 4.2.1.3). Catalysed by aconitate hydratase: acnA.
(3) Isocitrate => 2-Oxoglutarate. Isocitrate + NADP+ <=> Oxalosuccinate + NADPH + H+ (R01899, EC 1.1.1.42). Catalysed by isocitrate dehydrogenase: MGALJ_56760. Then: Oxalosuccinate <=> 2-Oxoglutarate + CO2 (R00268, EC 1.1.1.42). Catalysed by isocitrate dehydrogenase: MGALJ_56760. Alternatively: Isocitrate + NADP+ <=> 2-Oxoglutarate + CO2 + NADPH + H+ (R00267, EC 1.1.1.42). Catalysed by isocitrate dehydrogenase: MGALJ_56760.
(4) 2-Oxoglutarate + Enzyme N6-(lipoyl)lysine => [Dihydrolipoyllysine-residue succinyltransferase] S-succinyldihydrolipoyllysine. 2-Oxoglutarate + Thiamin diphosphate <=> 3-Carboxy-1-hydroxypropyl-ThPP + CO2 (R00621, EC 1.2.4.2). Catalysed by multifunctional 2-oxoglutarate metabolism enzyme: kgd (MGALJ_28270). Then: 3-Carboxy-1-hydroxypropyl-ThPP + Enzyme N6-(lipoyl)lysine <=> [Dihydrolipoyllysine-residue succinyltransferase] S-succinyldihydrolipoyllysine + Thiamin diphosphate (R03316, EC 1.2.4.2). Catalysed by multifunctional 2-oxoglutarate metabolism enzyme: kgd. Alternatively: 2-Oxoglutarate + Enzyme N6-(lipoyl)lysine <=> [Dihydrolipoyllysine-residue succinyltransferase] S-succinyldihydrolipoyllysine + CO2 (R01700, EC 1.2.4.2). Catalysed by multifunctional 2-oxoglutarate metabolism enzyme: kgd.
(5) [Dihydrolipoyllysine-residue succinyltransferase] S-succinyldihydrolipoyllysine => Succinyl-CoA + Enzyme N6-(dihydrolipoyl)lysine. Succinyl-CoA + Enzyme N6-(dihydrolipoyl)lysine <=> CoA + [Dihydrolipoyllysine-residue succinyltransferase] S-succinyldihydrolipoyllysine (R02570, EC 2.3.1.61). Catalysed by multifunctional 2-oxoglutarate metabolism enzyme: kgd.
(6) Enzyme N6-(dihydrolipoyl)lysine => Enzyme N6-(lipoyl)lysine. Enzyme N6-(dihydrolipoyl)lysine + NAD+ <=> Enzyme N6-(lipoyl)lysine + NADH + H+ (R07618, EC 1.8.1.4). Catalysed by dihydrolipoyl dehydrogenase: lpdA (MGALJ_50470).
- Alternative to steps 4-5: 2-Oxoglutarate <=> Succinyl-CoA. 2 Reduced ferredoxin + Succinyl-CoA + CO2 + 2 H+ <=> 2 Oxidized ferredoxin + 2-Oxoglutarate + CoA (R01197, EC 1.2.7.11, 1.2.7.3). Catalysed by 2-oxoglutarate/2-oxoacid ferredoxin oxidoreductase subunit alpha: MGALJ_23470; 2-oxoglutarate/2-oxoacid ferredoxin oxidoreductase subunit beta: orB (MGALJ_23460).
(7) Succinyl-CoA <=> Succinate. ATP + Succinate + CoA <=> ADP + Orthophosphate + Succinyl-CoA (R00405, EC 6.2.1.5). Catalysed by succinyl-CoA synthetase alpha subunit: MGALJ_34060; succinyl-CoA synthetase beta subunit: sucC (MGALJ_34070).
(8) Succinate <=> Fumarate. Quinone + Succinate <=> Hydroquinone + Fumarate (R02164, EC 1.3.5.1). Catalysed by succinate dehydrogenase flavoprotein subunit: frdA (MGALJ_00060), sdhA_1 (MGALJ_47470), sdhA_2 (MGALJ_57000); succinate dehydrogenase iron-sulfur subunit: MGALJ_47460, sdhB (MGALJ_56990); succinate dehydrogenase cytochrome b subunit: sdhC (MGALJ_57020); succinate dehydrogenase membrane anchor subunit: MGALJ_57010.
(9) Fumarate <=> (S)-Malate. (S)-Malate <=> Fumarate + H2O (R01082, EC 4.2.1.2). Catalysed by fumarate hydratase, class II: fumC (MGALJ_31340).
(10) (S)-Malate <=> Oxaloacetate. (S)-Malate + NAD+ <=> Oxaloacetate + NADH + H+ (R00342, EC 1.1.1.37). Catalysed by malate dehydrogenase: mdh (MGALJ_28320).

Reaction sequence 4:
(1) Acetyl-CoA + Oxaloacetate <=> Citrate. Reaction R00351 (gltA, citA), as in step 1 of reaction sequence 3.
(2) Citrate => cis-Aconitate. Reaction R01325 (acnA), as in step 2 of reaction sequence 3.
(3) cis-Aconitate => Isocitrate. Reaction R01900 (acnA), as in step 2 of reaction sequence 3.
(4) Isocitrate => Glyoxylate. Isocitrate <=> Succinate + Glyoxylate (R00479, EC 4.1.3.1). Catalysed by isocitrate/methylisocitrate lyase: aceA_1 (MGALJ_15550), aceA_2 (MGALJ_50520).
(5) Acetyl-CoA + Glyoxylate <=> (S)-Malate. (S)-Malate + CoA <=> Acetyl-CoA + H2O + Glyoxylate (R00472, EC 2.3.3.9). Catalysed by malate synthase: glcB (MGALJ_17230).
(6) (S)-Malate <=> Oxaloacetate. Reaction R00342 (mdh), as in step 10 of reaction sequence 3.

Reaction sequence 5:
(1) Glycine + Lipoylprotein <=> [Protein]-S8-aminomethyldihydrolipoyllysine + CO2 (R03425, EC 1.4.4.2). Catalysed by glycine cleavage system P protein (glycine dehydrogenase): gcvP (MGALJ_17270).
(2) [Protein]-S8-aminomethyldihydrolipoyllysine + Tetrahydrofolate <=> Dihydrolipoylprotein + 5,10-Methylenetetrahydrofolate + Ammonia (R04125, EC 2.1.2.10). Catalysed by glycine cleavage system T protein (aminomethyltransferase): gcvT (MGALJ_20760).
(3) Dihydrolipoylprotein => Lipoylprotein. Dihydrolipoylprotein + NAD+ <=> Lipoylprotein + NADH + H+ (R03815, EC 1.8.1.4). Catalysed by dihydrolipoyl dehydrogenase: lpdA.
(4) From the substrate of step 2: Glycine + Tetrahydrofolate => Ammonia + 5,10-Methylenetetrahydrofolate. Glycine + Tetrahydrofolate + NAD+ <=> 5,10-Methylenetetrahydrofolate + Ammonia + CO2 + NADH + H+ (R01221, EC 1.4.1.27). Catalysed by glycine cleavage system P protein (glycine dehydrogenase): gcvP; dihydrolipoyl dehydrogenase: lpdA; glycine cleavage system T protein (aminomethyltransferase): gcvT; glycine cleavage system H protein: gcvH (MGALJ_17330).

Reaction sequence 6:
(1) 3-Phospho-D-glycerate => 3-Phosphonooxypyruvate. 3-Phospho-D-glycerate + NAD+ <=> 3-Phosphonooxypyruvate + NADH + H+ (R01513, EC 1.1.1.95). Catalysed by D-3-phosphoglycerate dehydrogenase / 2-oxoglutarate reductase: MGALJ_03370, serA (MGALJ_05730), serA2 (MGALJ_55290).
(2) 3-Phosphonooxypyruvate => O-Phospho-L-serine. O-Phospho-L-serine + 2-Oxoglutarate <=> 3-Phosphonooxypyruvate + L-Glutamate (R04173, EC 2.6.1.52). Catalysed by phosphoserine aminotransferase: serC (MGALJ_35590).
(3) O-Phospho-L-serine => L-Serine. O-Phospho-L-serine + H2O <=> L-Serine + Orthophosphate (R00582, EC 3.1.3.3). Catalysed by phosphoserine phosphatase: serB (MGALJ_05200).

Reaction sequence 7:
(1) Propanoyl-CoA => (S)-Methylmalonyl-CoA. ATP + Propanoyl-CoA + HCO3- <=> ADP + Orthophosphate + (S)-Methylmalonyl-CoA (R01859, EC 6.4.1.3). Catalysed by acetyl-CoA/propionyl-CoA/long-chain acyl-CoA carboxylase, biotin carboxylase, biotin carboxyl carrier protein: MGALJ_57550; acetyl-CoA/propionyl-CoA carboxylase carboxyl transferase subunit: MGALJ_21330; propionyl-CoA/long-chain acyl-CoA carboxylase carboxyl transferase subunit: MGALJ_57610; acyl-CoA carboxylase epsilon subunit: MGALJ_57600.
(2) (S)-Methylmalonyl-CoA => (R)-Methylmalonyl-CoA. (R)-Methylmalonyl-CoA <=> (S)-Methylmalonyl-CoA (R02765, EC 5.1.99.1). Catalysed by methylmalonyl-CoA/ethylmalonyl-CoA epimerase: mce (MGALJ_27020).
(3) (R)-Methylmalonyl-CoA <=> Succinyl-CoA (R00833, EC 5.4.99.2). Catalysed by methylmalonyl-CoA mutase: mutA (MGALJ_12640), MGALJ_12650; methylmalonyl-CoA mutase, N-terminal domain: MGALJ_26560; methylmalonyl-CoA mutase, C-terminal domain: MGALJ_26550.

Reaction sequence 8:
(1) Acetyl-CoA <=> Acetyl phosphate. Acetyl-CoA + Orthophosphate <=> CoA + Acetyl phosphate (R00230, EC 2.3.1.8). Catalysed by phosphate acetyltransferase: pta (MGALJ_49610).
(2) Acetyl phosphate <=> Acetate. ATP + Acetate <=> ADP + Acetyl phosphate (R00315, EC 2.7.2.1). Catalysed by acetate kinase: ackA (MGALJ_49620).

Reaction sequence 9 (genes listed for only part of it):
(1) CO2 + D-Ribulose 1,5-bisphosphate => 3-Phospho-D-glycerate. Reaction R00024. No gene is listed for this step.
(2) 3-Phospho-D-glycerate <=> 3-Phospho-D-glyceroyl phosphate. Reaction R01512 (pgk), as in step 7 of reaction sequence 2.
(3) 3-Phospho-D-glyceroyl phosphate <=> D-Glyceraldehyde 3-phosphate. Reaction R01061 (gapA), as in step 6 of reaction sequence 2.
(4) D-Glyceraldehyde 3-phosphate <=> Glycerone phosphate. Reaction R01015 (tpiA), as in step 5 of reaction sequence 2.
(5) D-Glyceraldehyde 3-phosphate + Glycerone phosphate <=> D-Fructose 1,6-bisphosphate. Reaction R01068 (MGALJ_19300, fbaA), as in step 4 of reaction sequence 2.
(6) D-Fructose 1,6-bisphosphate => D-Fructose 6-phosphate. D-Fructose 1,6-bisphosphate + H2O <=> D-Fructose 6-phosphate + Orthophosphate (R00762, EC 3.1.3.11). Catalysed by fructose-1,6-bisphosphatase II: glpX (MGALJ_31330).
(7) D-Fructose 6-phosphate + D-Glyceraldehyde 3-phosphate <=> D-Erythrose 4-phosphate + D-Xylulose 5-phosphate. Reaction R01067 (tkt), as in step 8 of reaction sequence 1.
(8) D-Erythrose 4-phosphate + Glycerone phosphate => Sedoheptulose 1,7-bisphosphate. Sedoheptulose 1,7-bisphosphate <=> Glycerone phosphate + D-Erythrose 4-phosphate (R01829, EC 4.1.2.13). Catalysed by fructose-bisphosphate aldolase, class I: MGALJ_19300; fructose-bisphosphate aldolase, class II: fbaA.
(9) From the product of step 7: D-Erythrose 4-phosphate + D-Fructose 6-phosphate <=> Sedoheptulose 7-phosphate + D-Glyceraldehyde 3-phosphate. Reaction R08575 (tal, talA), as in step 7 of reaction sequence 1.
(10) From the product of step 8: Sedoheptulose 1,7-bisphosphate => Sedoheptulose 7-phosphate. Reaction R01845. No gene is listed for this step.
(11) Sedoheptulose 7-phosphate + D-Glyceraldehyde 3-phosphate <=> D-Ribose 5-phosphate + D-Xylulose 5-phosphate. Reaction R01641 (tkt), as in step 6 of reaction sequence 1.
(12) D-Ribose 5-phosphate <=> D-Ribulose 5-phosphate. Reaction R01056 (MGALJ_24310), as in step 5 of reaction sequence 1.
(13) From the product of step 11: D-Xylulose 5-phosphate <=> D-Ribulose 5-phosphate. Reaction R01529 (rpe), as in step 4 of reaction sequence 1.
(14) D-Ribulose 5-phosphate => D-Ribulose 1,5-bisphosphate. Reaction R01523. No gene is listed for this step.

Reaction sequence 10 (genes listed for only part of it):
(1) Acetyl-CoA <=> Pyruvate. 2 Reduced ferredoxin + Acetyl-CoA + CO2 + 2 H+ <=> 2 Oxidized ferredoxin + Pyruvate + CoA (R01196, EC 1.2.7.11). Catalysed by 2-oxoglutarate/2-oxoacid ferredoxin oxidoreductase subunit alpha: MGALJ_23470; 2-oxoglutarate/2-oxoacid ferredoxin oxidoreductase subunit beta: orB.
(2) Pyruvate => Phosphoenolpyruvate. ATP + Pyruvate + H2O <=> AMP + Phosphoenolpyruvate + Orthophosphate (R00199, EC 2.7.9.2). Catalysed by pyruvate, water dikinase: ppsA_1 (MGALJ_01680).
(3) Phosphoenolpyruvate => Oxaloacetate. Orthophosphate + Oxaloacetate <=> H2O + Phosphoenolpyruvate + CO2 (R00345, EC 4.1.1.31). Catalysed by phosphoenolpyruvate carboxylase: ppc (MGALJ_12050).
- Alternative to steps 2-3: Pyruvate => Oxaloacetate. ATP + Pyruvate + HCO3- <=> ADP + Orthophosphate + Oxaloacetate (R00344, EC 6.4.1.1). Catalysed by pyruvate carboxylase: pyc (MGALJ_06020).
(4) Oxaloacetate <=> (S)-Malate. Reaction R00342 (mdh), as in step 10 of reaction sequence 3.
(5) (S)-Malate <=> Fumarate. Reaction R01082 (fumC), as in step 9 of reaction sequence 3.
(6) Fumarate <=> Succinate. Reaction R02164 (frdA, sdhA_1, sdhA_2, MGALJ_47460, sdhB, sdhC, MGALJ_57010), as in step 8 of reaction sequence 3.
(7) Succinate <=> Succinyl-CoA. Reaction R00405 (MGALJ_34060, sucC), as in step 7 of reaction sequence 3.
(8) Succinyl-CoA <=> 2-Oxoglutarate. Reaction R01197 (MGALJ_23470, orB), as in the alternative to steps 4-5 of reaction sequence 3.
(9) 2-Oxoglutarate <=> Isocitrate. Reaction R00267 (MGALJ_56760), as in step 3 of reaction sequence 3.
(10) Isocitrate => cis-Aconitate. Reaction R01900 (acnA), as in step 2 of reaction sequence 3.
(11) cis-Aconitate => Citrate. Reaction R01325 (acnA), as in step 2 of reaction sequence 3.
(12) Citrate => (3S)-Citryl-CoA. Reaction R01322. No gene is listed for this step.
(13) (3S)-Citryl-CoA => Oxaloacetate + Acetyl-CoA. Reaction R00354. No gene is listed for this step.

Further reactions:
- Acetyl-CoA => Malonyl-CoA. ATP + Acetyl-CoA + HCO3- <=> ADP + Orthophosphate + Malonyl-CoA (R00742, EC 6.4.1.2). Catalysed by acetyl-CoA carboxylase biotin carboxyl carrier protein: MGALJ_58260; acetyl-CoA/propionyl-CoA/long-chain acyl-CoA carboxylase, biotin carboxylase, biotin carboxyl carrier protein: MGALJ_57550; acetyl-CoA/propionyl-CoA carboxylase carboxyl transferase subunit: MGALJ_21330.
- 3-Hydroxypropionyl-CoA => Propenoyl-CoA. 3-Hydroxypropionyl-CoA <=> Propenoyl-CoA + H2O (R03045, EC 4.2.1.17). Catalysed by 3-hydroxyacyl-CoA dehydrogenase / enoyl-CoA hydratase / 3-hydroxybutyryl-CoA epimerase: fadB (MGALJ_35890).
- 2-Methylfumaryl-CoA <=> 3-Methylfumaryl-CoA (R09283, EC 5.4.1.3). Catalysed by 2-methylfumaryl-CoA isomerase: MGALJ_06700.
- Crotonoyl-CoA <=> (S)-3-Hydroxybutanoyl-CoA. (S)-3-Hydroxybutanoyl-CoA <=> Crotonoyl-CoA + H2O (R03026, EC 4.2.1.150, 4.2.1.17). Catalysed by short-chain-enoyl-CoA hydratase: MGALJ_32580; 3-hydroxyacyl-CoA dehydrogenase / enoyl-CoA hydratase / 3-hydroxybutyryl-CoA epimerase: fadB.
- (S)-3-Hydroxybutanoyl-CoA <=> Acetoacetyl-CoA. (S)-3-Hydroxybutanoyl-CoA + NAD+ <=> Acetoacetyl-CoA + NADH + H+ (R01975, EC 1.1.1.35). Catalysed by 3-hydroxyacyl-CoA dehydrogenase / enoyl-CoA hydratase / 3-hydroxybutyryl-CoA epimerase: fadB.
- Acetoacetyl-CoA <=> Acetyl-CoA. 2 Acetyl-CoA <=> CoA + Acetoacetyl-CoA (R00238, EC 2.3.1.16, 2.3.1.9). Catalysed by acetyl-CoA C-acetyltransferase: MGALJ_01020, MGALJ_04200, MGALJ_04320, MGALJ_13490, MGALJ_16910, MGALJ_27010, MGALJ_29880, MGALJ_30210, MGALJ_31620, MGALJ_34050, MGALJ_34650, MGALJ_35900, MGALJ_37830, fadA5 (MGALJ_38190), fadA6 (MGALJ_38330), MGALJ_47390.
- (2S)-Ethylmalonyl-CoA <=> (2R)-Ethylmalonyl-CoA (R09979, EC 5.1.99.1). Catalysed by methylmalonyl-CoA/ethylmalonyl-CoA epimerase: mce.
- Hydrogen peroxide => Oxygen. 2 Hydrogen peroxide <=> Oxygen + 2 H2O (R00009, EC 1.11.1.6). Catalysed by catalase: MGALJ_40240, MGALJ_42770.
- Glycine => L-Serine. 5,10-Methylenetetrahydrofolate + Glycine + H2O <=> Tetrahydrofolate + L-Serine (R00945, EC 2.1.2.1). Catalysed by glycine hydroxymethyltransferase: glyA (MGALJ_31380).
- (S)-Malate <=> Pyruvate. (S)-Malate + NAD+ <=> Pyruvate + CO2 + NADH + H+ (R00214, EC 1.1.1.38). Catalysed by malate dehydrogenase (oxaloacetate-decarboxylating): sfcA (MGALJ_09490), MGALJ_28310.
- Acetate => Acetyl-CoA. ATP + Acetate + CoA <=> AMP + Diphosphate + Acetyl-CoA (R00235, EC 6.2.1.1). Catalysed by acetyl-CoA synthetase: acsA (MGALJ_01470), MGALJ_39690.
- 10-Formyltetrahydrofolate => 5,10-Methenyltetrahydrofolate. 5,10-Methenyltetrahydrofolate + H2O <=> 10-Formyltetrahydrofolate + H+ (R01655, EC 3.5.4.9). Catalysed by methylenetetrahydrofolate dehydrogenase (NADP+) / methenyltetrahydrofolate cyclohydrolase: folD (MGALJ_56710).
- 5,10-Methenyltetrahydrofolate => 5,10-Methylenetetrahydrofolate. 5,10-Methylenetetrahydrofolate + NADP+ <=> 5,10-Methenyltetrahydrofolate + NADPH (R01220, EC 1.5.1.5). Catalysed by methylenetetrahydrofolate dehydrogenase (NADP+) / methenyltetrahydrofolate cyclohydrolase: folD.
- Propanoyl-CoA => Propenoyl-CoA. Propanoyl-CoA + Oxygen <=> Propenoyl-CoA + Hydrogen peroxide (R12356, EC 1.3.3.6). Catalysed by acyl-CoA oxidase: MGALJ_21910.
- 3-Oxopropanoate => Acetyl-CoA. 3-Oxopropanoate + CoA + NAD+ <=> Acetyl-CoA + CO2 + NADH + H+ (R00705, EC 1.2.1.18, 1.2.1.27). Catalysed by malonate-semialdehyde dehydrogenase (acetylating) / methylmalonate-semialdehyde dehydrogenase: mmsA_1 (MGALJ_23890), mmsA_2 (MGALJ_55520).
- 3-Oxopropanoate => Acetyl-CoA. 3-Oxopropanoate + CoA + NADP+ <=> Acetyl-CoA + CO2 + NADPH + H+ (R00706, EC 1.2.1.18). Catalysed by malonate-semialdehyde dehydrogenase (acetylating) / methylmalonate-semialdehyde dehydrogenase: mmsA_1, mmsA_2.
- O-Acetyl-L-serine + Hydrogen sulfide => L-Cysteine. O-Acetyl-L-serine + Hydrogen sulfide <=> L-Cysteine + Acetate (R00897, EC 2.5.1.47). Catalysed by cysteine synthase: MGALJ_39900.
- D-Ribose 5-phosphate <=> 5-Phospho-alpha-D-ribose 1-diphosphate. ATP + D-Ribose 5-phosphate <=> AMP + 5-Phospho-alpha-D-ribose 1-diphosphate (R01049, EC 2.7.6.1). Catalysed by ribose-phosphate pyrophosphokinase: prs (MGALJ_33110).
- (Z)-But-2-ene-1,2,3-tricarboxylate <=> (2S,3R)-3-Hydroxybutane-1,2,3-tricarboxylate. (2S,3R)-3-Hydroxybutane-1,2,3-tricarboxylate <=> (Z)-But-2-ene-1,2,3-tricarboxylate + H2O (R04425, EC 4.2.1.99). Catalysed by aconitate hydratase A / 2-methylisocitrate dehydratase: acnA.
- Pyruvate => Acetyl-CoA. Pyruvate + CoA + NAD+ <=> Acetyl-CoA + CO2 + NADH + H+ (R00209, EC 1.2.1.104). Catalysed by pyruvate dehydrogenase E1 component subunit alpha: pdhA (MGALJ_01460); pyruvate dehydrogenase E1 component subunit beta: acoB (MGALJ_01450); pyruvate dehydrogenase E1 component: aceE (MGALJ_21270); dihydrolipoyl dehydrogenase: lpdA; pyruvate dehydrogenase E2 component (dihydrolipoyllysine-residue acetyltransferase): MGALJ_01440, MGALJ_20810.
- Butanoyl-CoA => Crotonoyl-CoA. Butanoyl-CoA + FAD <=> FADH2 + Crotonoyl-CoA (R01175, EC 1.3.3.6). Catalysed by acyl-CoA oxidase: MGALJ_21910.
- (S)-3-Hydroxybutanoyl-CoA <=> Acetoacetyl-CoA. (S)-3-Hydroxybutanoyl-CoA + NADP+ <=> Acetoacetyl-CoA + NADPH + H+ (R01976, EC 1.1.1.157). Catalysed by 3-hydroxybutyryl-CoA dehydrogenase: MGALJ_50530.
- 2-Oxoglutarate => Succinyl-CoA. 2-Oxoglutarate + CoA + NAD+ <=> Succinyl-CoA + CO2 + NADH + H+ (R08549, EC 1.2.1.105). Catalysed by dihydrolipoyl dehydrogenase: lpdA; multifunctional 2-oxoglutarate metabolism enzyme: kgd.
- alpha-D-Glucose 6-phosphate <=> beta-D-Fructose 6-phosphate (R02740, EC 5.3.1.9). Catalysed by glucose-6-phosphate isomerase: pgi.
- L-Serine => Ammonia + Pyruvate. L-Serine <=> Pyruvate + Ammonia (R00220, EC 4.3.1.19). Catalysed by threonine dehydratase: ilvA (MGALJ_12890), MGALJ_16120.
- Ammonia => Carbamoyl phosphate. ATP + Ammonia + HCO3- <=> ADP + Carbamoyl phosphate + H2O (R00150, EC 2.7.2.2). Catalysed by carbamate kinase: arcC (MGALJ_01570).
- D-Gluconic acid => 6-Phospho-D-gluconate. ATP + D-Gluconic acid <=> ADP + 6-Phospho-D-gluconate (R01737, EC 2.7.1.12). Catalysed by gluconokinase: aroK_2 (MGALJ_14910).
- Formaldehyde => Formate. S-(Hydroxymethyl)glutathione + NAD+ <=> S-Formylglutathione + NADH + H+ (R06983, EC 1.1.1.284). Catalysed by S-(hydroxymethyl)glutathione dehydrogenase / alcohol dehydrogenase: MGALJ_37130, MGALJ_46630.
- D-Glucono-1,5-lactone => D-Gluconic acid. D-Glucono-1,5-lactone + H2O <=> D-Gluconic acid (R01519, EC 3.1.1.17). Catalysed by gluconolactonase: MGALJ_32310.

Other genes on the map:
- gdh_2 (MGALJ_42500): threonine dehydrogenase [K22969; EC 1.1.1.47]

Name of this pathway: Carbon metabolism - Mycobacterium gallinarum
KEGG pathway mgau01200
Class: Pathway map

Modules complete in this genome:
- Serine biosynthesis, glycerate-3P => serine (M00020)
- Citrate cycle, first carbon oxidation, oxaloacetate => 2-oxoglutarate (M00010)
- Citrate cycle, second carbon oxidation, 2-oxoglutarate => oxaloacetate (M00011)
- Glyoxylate cycle (M00012)
- Glycolysis, core module involving three-carbon compounds (M00002)
- Pentose phosphate pathway (Pentose phosphate cycle) (M00004)
- PRPP biosynthesis, ribose-5P => PRPP (M00005)
- Pentose phosphate pathway, oxidative phase, glucose-6P => ribulose-5P (M00006)
- Glycolysis (Embden-Meyerhof pathway), glucose => pyruvate (M00001)
- Pentose phosphate pathway, non-oxidative phase, fructose-6P => ribose-5P (M00007)
- Citrate cycle (TCA cycle, Krebs cycle) (M00009)
- Propanoyl-CoA metabolism, propanoyl-CoA => succinyl-CoA (M00741)
- Glycine cleavage system (M00621)
- Phosphate acetyltransferase-acetate kinase pathway, acetyl-CoA => acetate (M00579)
- CAM (Crassulacean acid metabolism), dark (M00168)
- Pyruvate oxidation, pyruvate => acetyl-CoA (M00307)
